Nucleotide interconversion in Enterococcus faecium TX0133a04
Subsystem of AGORA2 Enterococcus faecium TX0133a04, a genome-scale metabolic model of Enterococcus faecium TX0133a04, version 2.01. It holds 72 reactions and 55 genes.

1. 2,3-Cyclic UMP 3-nucleotidohydrolase, EC 3.1.4.16
   2,3-cyclic UMP(1-) + H2O -> 3-UMP(2-) + H+  (cytosol)
   Genes: WP_002297851.1 or HMPREF9525_RS11280

2. 2,3-Cyclic CMP 3-nucleotidohydrolase, EC 3.1.4.16
   2,3-Cyclic CMP + H2O -> 3-cmp + H+  (cytosol)
   Genes: WP_002297851.1 or HMPREF9525_RS11280

3. 2,3-Cyclic AMP 3-nucleotidohydrolase, EC 3.1.4.16
   2,3-Cyclic AMP + H2O -> 3-AMP(2-) + H+  (cytosol)
   Genes: HMPREF9525_RS11280 or WP_002297851.1

4. 2,3-Cyclic GMP 3-nucleotidohydrolase, EC 3.1.4.16
   2,3-Cyclic GMP + H2O -> 3-GMP + H+  (cytosol)
   Genes: WP_002297851.1 or HMPREF9525_RS11280

5. Adenylate Kinase, EC 2.7.4.3
   AMP + ATP <-> 2 ADP  (cytosol)
   Genes: 749523.3.292_17.peg

6. Adentylate Kinase (GTP), EC 2.7.4.10, 2.7.4.4
   AMP + GTP <-> ADP + GDP  (cytosol)
   Genes: 749523.3.292_17.peg

7. Adenylate Cyclase, EC 4.6.1.1
   ATP -> 3,5-cyclic AMP(1-) + Diphosphate  (cytosol)
   Genes: (HMPREF9525_RS03110 or E6A31_RS11670) or (E6A31_RS11670 or HMPREF9525_RS03110)

8. 3, 5-Cyclic-Nucleotide Phosphodiesterase, EC 3.1.4.17, 3.1.4.53
   3,5-cyclic AMP(1-) + H2O -> AMP + H+  (cytosol)
   Genes: HMPREF9525_RS11285

9. Adenosine Kinase, EC 2.7.1.20, 2.7.1.74
   Adenosine + ATP -> ADP + AMP + H+  (cytosol)
   Genes: coaE or HMPREF9525_RS02075

10. ADPribose Diphosphatase, EC 3.6.1.13
   ADPribose + H2O -> AMP + 2 H+ + alpha-D-Ribose 5-phosphate  (cytosol)
   Genes: WP_002323741.1 or HMPREF9525_RS04755

11. 3, 5-Bisphosphate Nucleotidase, EC 3.1.3.7, 3.1.3.97
   H2O + adenosine 3,5-bismonophosphate(4-) -> AMP + phosphate  (cytosol)

12. 3,5-Cyclic-nucleotide 5-nucleotidohydrolase
   3,5-Cyclic nucleotide + H2O <-> Nucleoside 5-phosphate  (cytosol)
   Genes: HMPREF9525_RS11285

13. ATPcytidine 5-Phosphotransferase, EC 2.7.1.213, 2.7.1.48
   ATP + Cytidine -> ADP + CMP + H+  (cytosol)
   Genes: HMPREF9525_RS06935 or udk

14. cytidine kinase (GTP), EC 2.7.1.213, 2.7.1.48
   Cytidine + GTP -> CMP + GDP + H+  (cytosol)
   Genes: HMPREF9525_RS06935 or udk

15. Cytidylate Kinase (CMP), EC 2.7.4.14, 2.7.4.25
   ATP + CMP <-> ADP + CDP  (cytosol)
   Genes: HMPREF9525_RS03145 or WP_002303123.1

16. adenylate kinase (CTP)
   AMP + CTP <-> ADP + CDP  (cytosol)
   Genes: 749523.3.292_17.peg

17. Nucleoside-Diphosphate Kinase (ATP:CDP), EC 2.7.4.6
   ATP + CDP <-> ADP + CTP  (cytosol)
   Genes: HMPREF9525_RS05320 or WP_002321115.1

18. ribonucleoside-triphosphate reductase (CTP), EC 1.17.4.2
   CTP + Reduced thioredoxin -> dCTP + H2O + Oxidized thioredoxin  (cytosol)
   Genes: HMPREF9525_RS02740

19. adenylate kinase (dCTP)
   AMP + dCTP <-> ADP + dCDP  (cytosol)
   Genes: 749523.3.292_17.peg

20. Cytidylate Kinase (dCMP), EC 2.7.4.13, 2.7.4.14, 2.7.4.25
   ATP + dCMP <-> ADP + dCDP  (cytosol)
   Genes: WP_002303123.1 or HMPREF9525_RS03145

21. Nucleoside-Diphosphate Kinase (ATP:dCDP), EC 2.7.4.6
   ATP + dCDP <-> ADP + dCTP  (cytosol)
   Genes: HMPREF9525_RS05320 or WP_002321115.1

22. Ribonucleoside-Diphosphate Reductase (CDP), EC 1.17.4.1
   CDP + Reduced thioredoxin -> dCDP + H2O + Oxidized thioredoxin  (cytosol)
   Genes: HMPREF9525_RS09150 and HMPREF9525_RS09145 and HMPREF9525_RS05745

23. Deoxyadenosine Deaminase, EC 3.5.4.4
   2-deoxyadenosine + H2O + H+ -> Deoxyinosine + Ammonium  (cytosol)
   Genes: E6A31_RS07725

24. Deoxyadenosine Kinase, EC 2.7.1.145, 2.7.1.74, 2.7.1.76
   ATP + 2-deoxyadenosine -> ADP + dAMP(2-) + H+  (cytosol)
   Genes: (HMPREF9525_RS05280 or HMPREF9525_RS07455 or HMPREF9525_RS10380) and (E6A31_RS01965 or WP_002322895.1 or HMPREF9525_RS07455 or HMPREF9525_RS05280 or WP_002321109.1 or HMPREF9525_RS10380)

25. ATP:AMP Phosphotransferase Ec:2.7.4.11
   ATP + dAMP(2-) <-> ADP + dADP  (cytosol)
   Genes: E6A31_RS00440 or HMPREF9525_RS01415

26. adenylate kinase (dATP)
   AMP + dATP <-> ADP + dADP  (cytosol)
   Genes: 749523.3.292_17.peg

27. guanylate kinase (GMPdATP), EC 2.7.4.8
   dATP + GMP <-> dADP + GDP  (cytosol)
   Genes: HMPREF9525_RS06010 or E6A31_RS06675 or WP_002287358.1 or HMPREF9525_RS04190

28. Nucleoside-Diphosphate Kinase (ATP:dADP), EC 2.7.4.6
   ATP + dADP <-> ADP + dATP  (cytosol)
   Genes: HMPREF9525_RS05320 or WP_002321115.1

29. Deoxyuridine Kinase (ATP:Deoxyuridine), EC 2.7.1.145, 2.7.1.21
   ATP + Deoxyuridine -> ADP + dUMP + H+  (cytosol)
   Genes: E6A31_RS10500 or HMPREF9525_RS01915

30. Thymidylate Synthase, EC 2.1.1.45
   dUMP + 5,10-Methylenetetrahydrofolate -> 7,8-Dihydrofolate + dTMP  (cytosol)
   Genes: 749523.3.655_20.peg

31. DTMP Kinase, EC 2.7.4.12, 2.7.4.13, 2.7.4.9
   ATP + dTMP -> ADP + dTDP  (cytosol)
   Genes: HMPREF9525_RS02780 or tmk

32. adenylate kinase (dTTP)
   AMP + dTTP <-> ADP + dTDP  (cytosol)
   Genes: 749523.3.292_17.peg

33. Nucleoside-Diphosphate Kinase (ATP:dTDP), EC 2.7.4.6
   ATP + dTDP <-> ADP + dTTP  (cytosol)
   Genes: HMPREF9525_RS05320 or WP_002321115.1

34. ATP:dUMP Phosphotransferase, EC 3.2.1.18
   ATP + dUMP <-> ADP + dUDP  (cytosol)
   Genes: (E6A31_RS06675 or HMPREF9525_RS06010 or HMPREF9525_RS04190 or WP_002287358.1) or tmk

35. adenylate kinase (dUTP)
   AMP + dUTP <-> ADP + dUDP  (cytosol)
   Genes: 749523.3.292_17.peg

36. Nucleoside-Diphosphate Kinase (ATP:dUDP), EC 2.7.4.6
   ATP + dUDP <-> ADP + dUTP  (cytosol)
   Genes: HMPREF9525_RS05320 or WP_002321115.1

37. Deoxyuridine Phosphorylase, EC 2.4.2.1, 2.4.2.2, 2.4.2.3, 2.4.2.4
   Deoxyuridine + phosphate <-> 2-Deoxy-D-ribose 1-phosphate + uracil  (cytosol)
   Genes: (HMPREF9525_RS01260 or HMPREF9525_RS01265) or (E6A31_RS00245 or HMPREF9525_RS01220) or (E6A31_RS00285 or deoD)

38. Guanosine ribohydrolase, EC 3.2.2.1
   Guanosine + H2O -> Guanine + D-ribose  (cytosol)
   Genes: WP_002296444.1

39. Inosine hydrolase, EC 3.2.2.8
   H2O + Inosine -> Hypoxanthine + D-ribose  (cytosol)
   Genes: WP_002296444.1 or mutM

40. Nucleoside-Diphosphate Kinase (ATP:GDP), EC 2.7.4.6
   ATP + GDP <-> ADP + GTP  (cytosol)
   Genes: HMPREF9525_RS05320 or WP_002321115.1

41. Nucleoside-Diphosphate Kinase (ATP:DIDP), EC 2.7.4.6
   ATP + dIDP <-> ADP + dITP(4-)  (cytosol)
   Genes: WP_002321115.1

42. Nucleoside-Diphosphate Kinase (ATP:UDP), EC 2.7.4.6
   ATP + UDP <-> ADP + UTP  (cytosol)
   Genes: 749523.3.1086_16.peg

43. CTP Synthase (NH3), EC 6.3.4.2
   ATP + Ammonium + UTP -> ADP + CTP + 2 H+ + phosphate  (cytosol)
   Genes: HMPREF9525_RS02875

44. UTPcytidine 5-phosphotransferase, EC 2.7.1.48
   Cytidine + UTP -> CMP + H+ + UDP  (cytosol)
   Genes: HMPREF9525_RS06935 or udk

45. ribonucleoside-triphosphate reductase (UTP), EC 1.17.4.2
   Reduced thioredoxin + UTP -> dUTP + H2O + Oxidized thioredoxin  (cytosol)
   Genes: HMPREF9525_RS02740

46. Uridine triphosphate:AMP phosphotransferase, EC 2.7.4.10
   AMP + UTP <-> ADP + UDP  (cytosol)
   Genes: 749523.3.292_17.peg

47. ATP:nucleoside-phosphate phosphotransferase
   ATP + Nucleoside phosphate <-> ADP + Nucleoside diphosphate  (cytosol)
   Genes: WP_002287358.1 or HMPREF9525_RS04190 or HMPREF9525_RS06010 or E6A31_RS06675

48. 3, 5-Cyclic-Nucleotide Phosphodiesterase, EC 3.1.4.17, 3.1.4.35
   3,5-cyclic GMP(1-) + H2O -> GMP + H+  (cytosol)
   Genes: HMPREF9525_RS11285

49. Guanylate Kinase (GMP:ATP), EC 2.7.4.8
   ATP + GMP <-> ADP + GDP  (cytosol)
   Genes: (HMPREF9525_RS04190 or WP_002287358.1 or E6A31_RS06675 or HMPREF9525_RS06010) or (E6A31_RS06675 or HMPREF9525_RS06010 or HMPREF9525_RS04190 or WP_002287358.1)

50. GMP Reductase, EC 1.7.1.7
   GMP + 2 H+ + NADPH -> IMP + NADP+ + Ammonium  (cytosol)
   Genes: 749523.3.1324.peg

51. Adenylosuccinate Synthase, EC 6.3.4.4
   L-aspartate + GTP + IMP -> N6-(1,2-Dicarboxyethyl)-AMP + GDP + 2 H+ + phosphate  (cytosol)
   Genes: 749523.3.2558.peg

52. IMP Dehydrogenase, EC 1.1.1.205
   H2O + IMP + NAD+ -> H+ + NADH + Xanthosine 5-phosphate  (cytosol)
   Genes: 749523.3.248_19.peg

53. GMP Synthase, EC 6.3.5.2
   ATP + L-glutamine + H2O + Xanthosine 5-phosphate -> AMP + L-glutamate + GMP + 2 H+ + Diphosphate  (cytosol)
   Genes: 749523.3.2554_17.peg

54. Purine-Nucleoside Phosphorylase (Adenosine), EC 2.4.2.1
   Adenosine + phosphate <-> Adenine + alpha-D-Ribose 1-phosphate  (cytosol)
   Genes: (HMPREF9525_RS01265 or HMPREF9525_RS01260) or (E6A31_RS00285 or deoD)

55. adenine deaminase, EC 3.5.4.2
   Adenine + H2O + H+ -> Hypoxanthine + Ammonium  (cytosol)
   Genes: HMPREF9525_RS05550 or ade

56. Purine-Nucleoside Phosphorylase (Xanthosine), EC 2.4.2.-, 2.4.2.1
   phosphate + xanthosine <-> alpha-D-Ribose 1-phosphate + Xanthine  (cytosol)
   Genes: (HMPREF9525_RS01265 or HMPREF9525_RS01260) or (deoD or E6A31_RS00285)

57. Ribonucleoside-Diphosphate Reductase (ADP), EC 1.17.4.1
   ADP + Reduced thioredoxin -> dADP + H2O + Oxidized thioredoxin  (cytosol)
   Genes: HMPREF9525_RS09150 and HMPREF9525_RS05745 and HMPREF9525_RS09145

58. Ribonucleoside-Diphosphate Reductase (GDP), EC 1.17.4.1
   GDP + Reduced thioredoxin -> dGDP + H2O + Oxidized thioredoxin  (cytosol)
   Genes: HMPREF9525_RS05745 and HMPREF9525_RS09145 and HMPREF9525_RS09150

59. adenylate kinase (dGTP)
   AMP + dGTP <-> ADP + dGDP  (cytosol)
   Genes: 749523.3.292_17.peg

60. Deoxyguanylate Kinase (dGMP:ATP), EC 2.7.4.12, 2.7.4.13, 2.7.4.8
   ATP + dGMP <-> ADP + dGDP  (cytosol)
   Genes: (E6A31_RS06675 or HMPREF9525_RS06010 or HMPREF9525_RS04190 or WP_002287358.1) or (E6A31_RS06675 or HMPREF9525_RS06010 or HMPREF9525_RS04190 or WP_002287358.1)

61. Nucleoside-Diphosphate Kinase (ATP:dGDP), EC 2.7.4.6
   ATP + dGDP <-> ADP + dGTP  (cytosol)
   Genes: HMPREF9525_RS05320 or WP_002321115.1

62. Nucleoside triphosphate tripolyhydrolase, EC 3.1.5.1
   dGTP + H2O -> Deoxyguanosine + triphosphate(5-)  (cytosol)
   Genes: HMPREF9525_RS03670

63. ATP:Deoxyguanosine 5-Phosphotransferase, EC 2.7.1.113
   ATP + Deoxyguanosine -> ADP + dGMP + H+  (cytosol)
   Genes: ((HMPREF9525_RS10380 or HMPREF9525_RS07455 or HMPREF9525_RS05280) and (HMPREF9525_RS10380 or WP_002321109.1 or HMPREF9525_RS05280 or WP_002322895.1 or HMPREF9525_RS07455 or E6A31_RS01965)) or (HMPREF9525_RS10380 or HMPREF9525_RS07455 or HMPREF9525_RS05280)

64. adenylate kinase (Inorganic triphosphate), EC 2.7.4.3
   AMP + triphosphate(5-) <-> ADP + Diphosphate  (cytosol)
   Genes: HMPREF9525_RS01415 or E6A31_RS00440

65. Ribonucleoside-Diphosphate Reductase (UDP), EC 1.17.4.1
   Reduced thioredoxin + UDP -> dUDP + H2O + Oxidized thioredoxin  (cytosol)
   Genes: HMPREF9525_RS09145 and HMPREF9525_RS05745 and HMPREF9525_RS09150

66. ribonucleoside-triphosphate reductase (ATP), EC 1.17.4.2
   ATP + Reduced thioredoxin -> dATP + H2O + Oxidized thioredoxin  (cytosol)
   Genes: HMPREF9525_RS02740

67. ribonucleoside-triphosphate reductase (GTP), EC 1.17.4.2
   GTP + Reduced thioredoxin -> dGTP + H2O + Oxidized thioredoxin  (cytosol)
   Genes: HMPREF9525_RS02740

68. Thymidine Kinase (ATP:Thymidine), EC 2.7.1.145, 2.7.1.21
   ATP + Thymidine -> ADP + dTMP + H+  (cytosol)
   Genes: E6A31_RS10500 or HMPREF9525_RS01915

69. UMP Kinase, EC 2.7.4.14, 2.7.4.22, 2.7.4.4
   ATP + UMP <-> ADP + UDP  (cytosol)
   Genes: (E6A31_RS00440 or HMPREF9525_RS01415) or (HMPREF9525_RS04190 or WP_002287358.1 or E6A31_RS06675 or HMPREF9525_RS06010)

70. Xanthosine hydrolase, EC 3.2.2.8
   H2O + xanthosine -> D-ribose + Xanthine  (cytosol)
   Genes: WP_002296444.1

71. ITPcytidine 5-phosphotransferase, EC 2.7.4.14
   Cytidine + ITP(3-) -> CMP + H+ + IDP(3-)  (cytosol)
   Genes: WP_002303123.1 or HMPREF9525_RS03145

72. Nucleoside-Diphosphate Kinase (ATP:IDP), EC 2.7.4.6
   ATP + IDP(3-) <-> ADP + ITP(3-)  (cytosol)
   Genes: HMPREF9525_RS05320 or WP_002321115.1

Genes: WP_002297851.1, HMPREF9525_RS11280, HMPREF9525_RS05550, ade, 749523.3.292_17.peg, HMPREF9525_RS01415, E6A31_RS00440, HMPREF9525_RS03110, E6A31_RS11670, coaE, HMPREF9525_RS02075, WP_002323741.1, HMPREF9525_RS04755, 749523.3.2558.peg, HMPREF9525_RS11285, HMPREF9525_RS02875, HMPREF9525_RS06935, udk, WP_002303123.1, HMPREF9525_RS03145, E6A31_RS07725, HMPREF9525_RS05280, HMPREF9525_RS07455, HMPREF9525_RS10380, E6A31_RS01965, WP_002322895.1, WP_002321109.1, E6A31_RS06675, HMPREF9525_RS06010, HMPREF9525_RS04190, WP_002287358.1, HMPREF9525_RS02780, tmk, E6A31_RS10500, HMPREF9525_RS01915, HMPREF9525_RS01260, HMPREF9525_RS01265, E6A31_RS00245, HMPREF9525_RS01220, E6A31_RS00285, deoD, 749523.3.1324.peg, 749523.3.2554_17.peg, WP_002296444.1, 749523.3.248_19.peg, mutM, HMPREF9525_RS05320, WP_002321115.1, 749523.3.1086_16.peg, HMPREF9525_RS03670, HMPREF9525_RS09150, HMPREF9525_RS05745, HMPREF9525_RS09145, HMPREF9525_RS02740, 749523.3.655_20.peg